AGORA2 Lachnoclostridium nov ERR1022434: Histidine metabolism
Organism: Lachnoclostridium nov ERR1022434
11 reactions and 11 genes.
Reactions are grouped by the subsystem they have in other AGORA2 strains.

- ATP + 5-Phospho-alpha-D-ribose 1-diphosphate -> Diphosphate + 1-(5-Phosphoribosyl)-ATP in the cytoplasm. ATP phosphoribosyltransferase (EC 2.4.2.17), encoded by ERR1022434.contigs.RAST.CDS.2914 or (unknown gene and ERR1022434.contigs.RAST.CDS.2913).
- H2O + 1-(5-Phosphoribosyl)-ATP -> H+ + Diphosphate + 1-(5-Phosphoribosyl)-AMP in the cytoplasm. phosphoribosyl-ATP pyrophosphatase (EC 3.6.1.31), encoded by ERR1022434.contigs.RAST.CDS.2917 and ERR1022434.contigs.RAST.CDS.2917.
- H2O + 1-(5-Phosphoribosyl)-AMP -> 1-(5-Phosphoribosyl)-5-[(5-phosphoribosylamino)methylideneamino]imidazole-4-carboxamide in the cytoplasm. phosphoribosyl-AMP cyclohydrolase (EC 3.5.4.19), encoded by ERR1022434.contigs.RAST.CDS.2917 and ERR1022434.contigs.RAST.CDS.2917.
- 1-(5-Phosphoribosyl)-5-[(5-phosphoribosylamino)methylideneamino]imidazole-4-carboxamide <-> 5-[(5-phospho-1-deoxyribulos-1-ylamino)methylideneamino]-1-(5-phosphoribosyl)imidazole-4-carboxamide in the cytoplasm. 1-(5-phosphoribosyl)-5-[(5-phosphoribosylamino)methylideneamino)imidazole-4-carboxamide isomerase (EC 5.3.1.16), encoded by ERR1022434.contigs.RAST.CDS.2917 or ERR1022434.contigs.RAST.CDS.3465.
- L-glutamine + 5-[(5-phospho-1-deoxyribulos-1-ylamino)methylideneamino]-1-(5-phosphoribosyl)imidazole-4-carboxamide -> 5-Amino-1-(5-Phospho-D-ribosyl)imidazole-4-carboxamide + D-erythro-1-(Imidazol-4-yl)glycerol 3-phosphate + L-glutamate + H+ in the cytoplasm. Imidazole-glycerol-3-phosphate synthase (EC 2.4.2.-), encoded by ERR1022434.contigs.RAST.CDS.1790 and ERR1022434.contigs.RAST.CDS.1791.
- D-erythro-1-(Imidazol-4-yl)glycerol 3-phosphate -> H2O + 3-(Imidazol-4-yl)-2-oxopropyl phosphate in the cytoplasm. imidazoleglycerol-phosphate dehydratase (EC 4.2.1.19), encoded by ERR1022434.contigs.RAST.CDS.2916.
- 2-Oxoglutarate + L-Histidinol phosphate <-> L-glutamate + 3-(Imidazol-4-yl)-2-oxopropyl phosphate in the cytoplasm. Histidinol-phosphate aminotransferase (EC 2.6.1.9), encoded by ERR1022434.contigs.RAST.CDS.471 and unknown gene.
- H2O + L-Histidinol phosphate -> L-Histidinol + phosphate in the cytoplasm. histidinol-phosphatase (EC 3.1.3.15), encoded by ERR1022434.contigs.RAST.CDS.3050.
- L-Histidinol + NAD+ <-> H+ + L-Histidinal + NADH in the cytoplasm. L-histidinol:NAD+ oxidoreductase, encoded by ERR1022434.contigs.RAST.CDS.2915.
- H2O + L-Histidinal + NAD+ -> 2 H+ + L-histidine + NADH in the cytoplasm. L-histidinal:NAD+ oxidoreductase, encoded by ERR1022434.contigs.RAST.CDS.2915.
- H2O + imidazole-4-acetaldehyde + NAD+ -> 2 H+ + imidazol-4-ylacetate + NADH in the cytoplasm. Imidazole Acetaldeyde Dehydrogenase (EC 1.2.1.3), encoded by ERR1022434.contigs.RAST.CDS.1728.

Genes: ERR1022434.contigs.RAST.CDS.2914, ERR1022434.contigs.RAST.CDS.2913, ERR1022434.contigs.RAST.CDS.2915, ERR1022434.contigs.RAST.CDS.3050, ERR1022434.contigs.RAST.CDS.471, ERR1022434.contigs.RAST.CDS.1790, ERR1022434.contigs.RAST.CDS.1791, ERR1022434.contigs.RAST.CDS.2916, ERR1022434.contigs.RAST.CDS.1728, ERR1022434.contigs.RAST.CDS.2917, ERR1022434.contigs.RAST.CDS.3465